One subsystem of Model Exported from COBRA Toolbox (emilpaulitz/PCM), a genome-scale metabolic model of an organism or community that the file does not name: 5 reactions and 1 gene.

reaction | equation | compartment | EC | gene rule | PMID
NAD+ phosphohydrolase | H2O, water + Nicotinamide adenine dinucleotide → Adenosine 5-monophosphate + 2 H+, proton + Nicotinamide D-ribonucleotide | chloroplast | 3.6.1.22, 3.6.1.9 | At5g20070 | -
nicotinamide amidohydrolase | H2O, water + H+, proton + Nicotinamide → Ammonia + Nicotinate | chloroplast | 3.5.1.19 | - | -
5-phospho-alpha-D-ribose 1-diphosphate:nicotinate ligase (ADP, diphosphate-forming) | H2O, water + Adenosine 5-triphosphate + 5-Phosphoribosyl 1-pyrophosphate + Nicotinate → Adenosine 5-diphosphate + Orthophosphate + Diphosphate, Pyrophosphate + H+, proton + Nicotinic acid ribonucleotide | chloroplast | 6.3.4.21 | - | -
ATP:nicotinamide-nucleotide adenylyltransferase | Adenosine 5-triphosphate + H+, proton + Nicotinic acid ribonucleotide → Diphosphate, Pyrophosphate + Deamino-NAD+ | chloroplast | 2.7.7.1, 2.7.7.18 | - | -
deamido-NAD+:L-glutamine amido-ligase (AMP-forming) | H2O, water + Adenosine 5-triphosphate + Glutamine + Deamino-NAD+ → Nicotinamide adenine dinucleotide + Diphosphate, Pyrophosphate + Adenosine 5-monophosphate + Glutamate + H+, proton | chloroplast | 6.3.5.1 | - | -

Subsystem: MetaCyc:NAD salvage (plants)